Carbon metabolism - Sulfitobacter sp. TCYB15
KEGG pathway suly01200
Organism: Sulfitobacter sp. TCYB15 (Prokaryotes > Bacteria > Alphaproteobacteria > Sulfitobacter)
Genes are placed on KEGG's reference pathway by orthology. The organism may not use every step.
Only part of this genome's gene assignments is listed here.
Class: Pathway map

Carbon metabolism is the most basic aspect of life. This map presents an overall view of central carbon metabolism, where the number of carbons is shown for each compound denoted by a circle, excluding a cofactor (CoA, CoM, THF, or THMPT) that is replaced by an asterisk. The map contains carbon utilization pathways of glycolysis (map00010), pentose phosphate pathway (map00030), and citrate cycle (map00020), and six known carbon fixation pathways (map00710 and map00720) as well as some pathways of methane metabolism (map00680). The six carbon fixation pathways are: (1) reductive pentose phosphate cycle (Calvin cycle) in plants and cyanobacteria that perform oxygenic photosynthesis, (2) reductive citrate cycle in photosynthetic green sulfur bacteria and some chemolithoautotrophs, (3) 3-hydroxypropionate bi-cycle in photosynthetic green nonsulfur bacteria, two variants of 4-hydroxybutyrate pathways in Crenarchaeota called (4) hydroxypropionate-hydroxybutyrate cycle and (5) dicarboxylate-hydroxybutyrate cycle, and (6) reductive acetyl-CoA pathway in methanogenic bacteria.

## Pentose phosphate pathway (Pentose phosphate cycle) (module M00004, complete in this genome)
1. beta-D-Glucose 6-phosphate => D-Glucono-1,5-lactone 6-phosphate. beta-D-Glucose 6-phosphate + NADP+ <=> D-Glucono-1,5-lactone 6-phosphate + NADPH + H+ (R02736, EC 1.1.1.363, 1.1.1.49). Catalysed by glucose-6-phosphate 1-dehydrogenase: zwf (ABM428_10130). Alternatively: beta-D-Glucose 6-phosphate + NAD+ <=> D-Glucono-1,5-lactone 6-phosphate + NADH + H+ (R10907, EC 1.1.1.363). Catalysed by glucose-6-phosphate 1-dehydrogenase: zwf.
2. D-Glucono-1,5-lactone 6-phosphate => 6-Phospho-D-gluconate. D-Glucono-1,5-lactone 6-phosphate + H2O <=> 6-Phospho-D-gluconate (R02035, EC 3.1.1.31). Catalysed by 6-phosphogluconolactonase: pgl (ABM428_10125).
3. 6-Phospho-D-gluconate => D-Ribulose 5-phosphate. 6-Phospho-D-gluconate + NADP+ <=> D-Ribulose 5-phosphate + CO2 + NADPH + H+ (R01528, EC 1.1.1.44). Catalysed by 6-phosphogluconate dehydrogenase: gndA (ABM428_04550). Alternatively: 6-Phospho-D-gluconate + NAD+ <=> D-Ribulose 5-phosphate + CO2 + NADH + H+ (R10221, EC 1.1.1.343). Catalysed by 6-phosphogluconate dehydrogenase: gndA.
4. D-Ribulose 5-phosphate <=> D-Xylulose 5-phosphate (R01529, EC 5.1.3.1). Catalysed by ribulose-phosphate 3-epimerase: rpe (ABM428_05205).
5. From the product of step 3: D-Ribulose 5-phosphate <=> D-Ribose 5-phosphate. D-Ribose 5-phosphate <=> D-Ribulose 5-phosphate (R01056, EC 5.3.1.6). Catalysed by ribose 5-phosphate isomerase A: rpiA (ABM428_07090).
6. D-Ribose 5-phosphate + D-Xylulose 5-phosphate <=> Sedoheptulose 7-phosphate + D-Glyceraldehyde 3-phosphate. Sedoheptulose 7-phosphate + D-Glyceraldehyde 3-phosphate <=> D-Ribose 5-phosphate + D-Xylulose 5-phosphate (R01641, EC 2.2.1.1). Catalysed by transketolase: tkt (ABM428_08040).
7. Sedoheptulose 7-phosphate + D-Glyceraldehyde 3-phosphate <=> D-Erythrose 4-phosphate + D-Fructose 6-phosphate (R08575, EC 2.2.1.2). Catalysed by transaldolase: fsa (ABM428_04250).
8. D-Erythrose 4-phosphate + D-Xylulose 5-phosphate <=> D-Fructose 6-phosphate + D-Glyceraldehyde 3-phosphate. D-Fructose 6-phosphate + D-Glyceraldehyde 3-phosphate <=> D-Erythrose 4-phosphate + D-Xylulose 5-phosphate (R01067, EC 2.2.1.1). Catalysed by transketolase: tkt.
9. D-Fructose 6-phosphate <=> alpha-D-Glucose 6-phosphate. alpha-D-Glucose 6-phosphate <=> D-Fructose 6-phosphate (R13199, EC 5.3.1.9). Catalysed by glucose-6-phosphate isomerase: pgi (ABM428_10120).
10. alpha-D-Glucose 6-phosphate <=> beta-D-Glucose 6-phosphate (R02739, EC 5.3.1.9). Catalysed by glucose-6-phosphate isomerase: pgi.

## Glycolysis, core module involving three-carbon compounds (module M00002, complete in this genome)
1. Glycerone phosphate <=> D-Glyceraldehyde 3-phosphate. D-Glyceraldehyde 3-phosphate <=> Glycerone phosphate (R01015, EC 5.3.1.1). Catalysed by triosephosphate isomerase (TIM): tpiA (ABM428_08180).
2. D-Glyceraldehyde 3-phosphate <=> 3-Phospho-D-glyceroyl phosphate. D-Glyceraldehyde 3-phosphate + Orthophosphate + NAD+ <=> 3-Phospho-D-glyceroyl phosphate + NADH + H+ (R01061, EC 1.2.1.12). Catalysed by glyceraldehyde 3-phosphate dehydrogenase (phosphorylating): gap (ABM428_08015), gap (ABM428_08025).
3. 3-Phospho-D-glyceroyl phosphate <=> 3-Phospho-D-glycerate. Reaction R01512.
4. 3-Phospho-D-glycerate <=> 2-Phospho-D-glycerate. 2-Phospho-D-glycerate <=> 3-Phospho-D-glycerate (R01518, EC 5.4.2.12). Catalysed by 2,3-bisphosphoglycerate-independent phosphoglycerate mutase: gpmI (ABM428_01030).
5. 2-Phospho-D-glycerate <=> Phosphoenolpyruvate. 2-Phospho-D-glycerate <=> Phosphoenolpyruvate + H2O (R00658, EC 4.2.1.11). Catalysed by enolase 1/2/3: eno (ABM428_10255).
6. Phosphoenolpyruvate => Pyruvate. ATP + Pyruvate <=> ADP + Phosphoenolpyruvate (R00200, EC 2.7.1.40). Catalysed by pyruvate kinase: pyk (ABM428_03185).

## Citrate cycle, second carbon oxidation, 2-oxoglutarate => oxaloacetate (module M00011, complete in this genome)
1. 2-Oxoglutarate + Enzyme N6-(lipoyl)lysine => [Dihydrolipoyllysine-residue succinyltransferase] S-succinyldihydrolipoyllysine. Reaction R00621 then R03316 or R01700.
2. [Dihydrolipoyllysine-residue succinyltransferase] S-succinyldihydrolipoyllysine => Succinyl-CoA + Enzyme N6-(dihydrolipoyl)lysine. Succinyl-CoA + Enzyme N6-(dihydrolipoyl)lysine <=> CoA + [Dihydrolipoyllysine-residue succinyltransferase] S-succinyldihydrolipoyllysine (R02570, EC 2.3.1.61). Catalysed by 2-oxoglutarate dehydrogenase E2 component (dihydrolipoamide succinyltransferase): odhB (ABM428_03910).
3. Enzyme N6-(dihydrolipoyl)lysine => Enzyme N6-(lipoyl)lysine. Enzyme N6-(dihydrolipoyl)lysine + NAD+ <=> Enzyme N6-(lipoyl)lysine + NADH + H+ (R07618, EC 1.8.1.4). Catalysed by dihydrolipoyl dehydrogenase: lpdA (ABM428_03895), lpdA (ABM428_07965).
4. Succinyl-CoA <=> Succinate. ATP + Succinate + CoA <=> ADP + Orthophosphate + Succinyl-CoA (R00405, EC 6.2.1.5). Catalysed by succinyl-CoA synthetase alpha subunit: sucD (ABM428_03920); succinyl-CoA synthetase beta subunit: sucC (ABM428_03935).
5. Succinate <=> Fumarate. Quinone + Succinate <=> Hydroquinone + Fumarate (R02164, EC 1.3.5.1). Catalysed by succinate dehydrogenase flavoprotein subunit: sdhA (ABM428_03985); succinate dehydrogenase cytochrome b subunit: sdhC (ABM428_03975); succinate dehydrogenase membrane anchor subunit: sdhD (ABM428_03980).
6. Fumarate <=> (S)-Malate. (S)-Malate <=> Fumarate + H2O (R01082, EC 4.2.1.2). Catalysed by fumarate hydratase, class II: fumC (ABM428_09925).
7. (S)-Malate <=> Oxaloacetate. (S)-Malate + NAD+ <=> Oxaloacetate + NADH + H+ (R00342, EC 1.1.1.37). Catalysed by malate dehydrogenase: mdh (ABM428_03970).

## Entner-Doudoroff pathway, glucose-6P => glyceraldehyde-3P + pyruvate (module M00008, complete in this genome)
1. beta-D-Glucose 6-phosphate => D-Glucono-1,5-lactone 6-phosphate. Reaction R02736 (zwf), as in step 1 of module M00004.
2. D-Glucono-1,5-lactone 6-phosphate => 6-Phospho-D-gluconate. Reaction R02035 (pgl), as in step 2 of module M00004.
3. 6-Phospho-D-gluconate => 2-Dehydro-3-deoxy-6-phospho-D-gluconate. 6-Phospho-D-gluconate <=> 2-Dehydro-3-deoxy-6-phospho-D-gluconate + H2O (R02036, EC 4.2.1.12). Catalysed by phosphogluconate dehydratase: edd (ABM428_03820).
4. 2-Dehydro-3-deoxy-6-phospho-D-gluconate <=> D-Glyceraldehyde 3-phosphate + Pyruvate (R05605, EC 4.1.2.14). Catalysed by 2-dehydro-3-deoxyphosphogluconate aldolase / (4S)-4-hydroxy-2-oxoglutarate aldolase: eda (ABM428_03825).

## Glycine cleavage system (module M00621, complete in this genome)
1. Glycine + Lipoylprotein <=> [Protein]-S8-aminomethyldihydrolipoyllysine + CO2 (R03425, EC 1.4.4.2). Catalysed by glycine cleavage system P protein (glycine dehydrogenase): gcvP (ABM428_03600).
2. [Protein]-S8-aminomethyldihydrolipoyllysine + Tetrahydrofolate <=> Dihydrolipoylprotein + 5,10-Methylenetetrahydrofolate + Ammonia (R04125, EC 2.1.2.10). Catalysed by glycine cleavage system T protein (aminomethyltransferase): gcvT (ABM428_03590).
3. Dihydrolipoylprotein => Lipoylprotein. Dihydrolipoylprotein + NAD+ <=> Lipoylprotein + NADH + H+ (R03815, EC 1.8.1.4). Catalysed by dihydrolipoyl dehydrogenase: lpdA.
4. From the substrate of step 2: Glycine + Tetrahydrofolate => Ammonia + 5,10-Methylenetetrahydrofolate. Glycine + Tetrahydrofolate + NAD+ <=> 5,10-Methylenetetrahydrofolate + Ammonia + CO2 + NADH + H+ (R01221, EC 1.4.1.27). Catalysed by glycine cleavage system P protein (glycine dehydrogenase): gcvP; dihydrolipoyl dehydrogenase: lpdA; glycine cleavage system T protein (aminomethyltransferase): gcvT; glycine cleavage system H protein: gcvH (ABM428_03595).

## Citrate cycle, first carbon oxidation, oxaloacetate => 2-oxoglutarate (module M00010, complete in this genome)
1. Oxaloacetate + Acetyl-CoA <=> Citrate. Citrate + CoA <=> Acetyl-CoA + H2O + Oxaloacetate (R00351, EC 2.3.3.1). Catalysed by citrate synthase: gltA (ABM428_10565).
2. Citrate => Isocitrate. Citrate <=> cis-Aconitate + H2O (R01325, EC 4.2.1.3). Catalysed by aconitate hydratase A / 2-methylisocitrate dehydratase: acnA (ABM428_11630). Then: Isocitrate <=> cis-Aconitate + H2O (R01900, EC 4.2.1.3). Catalysed by aconitate hydratase A / 2-methylisocitrate dehydratase: acnA. Alternatively: Citrate <=> Isocitrate (R01324, EC 4.2.1.3). Catalysed by aconitate hydratase A / 2-methylisocitrate dehydratase: acnA.
3. Isocitrate => 2-Oxoglutarate. Reaction R01899 then R00268 or R00267 or R00709.

## Propanoyl-CoA metabolism, propanoyl-CoA => succinyl-CoA (module M00741, partly present)
1. Propanoyl-CoA => (S)-Methylmalonyl-CoA. ATP + Propanoyl-CoA + HCO3- <=> ADP + Orthophosphate + (S)-Methylmalonyl-CoA (R01859, EC 6.4.1.3). Catalysed by propionyl-CoA carboxylase beta subunit: ABM428_06480.
2. (S)-Methylmalonyl-CoA => (R)-Methylmalonyl-CoA. (R)-Methylmalonyl-CoA <=> (S)-Methylmalonyl-CoA (R02765, EC 5.1.99.1). Catalysed by methylmalonyl-CoA/ethylmalonyl-CoA epimerase: mce (ABM428_03335).
3. (R)-Methylmalonyl-CoA <=> Succinyl-CoA (R00833, EC 5.4.99.2). Catalysed by methylmalonyl-CoA mutase: scpA (ABM428_06520).

## Further reactions
Acetyl-CoA => Malonyl-CoA. ATP + Acetyl-CoA + HCO3- <=> ADP + Orthophosphate + Malonyl-CoA (R00742, EC 6.4.1.2). Catalysed by acetyl-CoA carboxylase, biotin carboxylase subunit: accC (ABM428_07645); acetyl-CoA carboxylase carboxyl transferase subunit beta: accD (ABM428_00975); acetyl-CoA carboxylase biotin carboxyl carrier protein: accB (ABM428_07650).
Crotonoyl-CoA <=> (S)-3-Hydroxybutanoyl-CoA. (S)-3-Hydroxybutanoyl-CoA <=> Crotonoyl-CoA + H2O (R03026, EC 4.2.1.150). Catalysed by short-chain-enoyl-CoA hydratase: ABM428_14410.
Acetoacetyl-CoA <=> Acetyl-CoA. 2 Acetyl-CoA <=> CoA + Acetoacetyl-CoA (R00238, EC 2.3.1.9). Catalysed by acetyl-CoA C-acetyltransferase: ABM428_12990, ABM428_14860.
Crotonoyl-CoA => (2S)-Ethylmalonyl-CoA. (2S)-Ethylmalonyl-CoA + NADP+ <=> Crotonoyl-CoA + CO2 + NADPH + H+ (R09291, EC 1.3.1.85). Catalysed by crotonyl-CoA carboxylase/reductase: ccrA (ABM428_04035).
(2S)-Ethylmalonyl-CoA <=> (2R)-Ethylmalonyl-CoA (R09979, EC 5.1.99.1). Catalysed by methylmalonyl-CoA/ethylmalonyl-CoA epimerase: mce.
Glycine => L-Serine. 5,10-Methylenetetrahydrofolate + Glycine + H2O <=> Tetrahydrofolate + L-Serine (R00945, EC 2.1.2.1). Catalysed by glycine hydroxymethyltransferase: glyA (ABM428_12675).
10-Formyltetrahydrofolate => 5,10-Methenyltetrahydrofolate. 5,10-Methenyltetrahydrofolate + H2O <=> 10-Formyltetrahydrofolate + H+ (R01655, EC 3.5.4.9). Catalysed by methylenetetrahydrofolate dehydrogenase (NADP+) / methenyltetrahydrofolate cyclohydrolase: folD (ABM428_04355).
5,10-Methenyltetrahydrofolate => 5,10-Methylenetetrahydrofolate. 5,10-Methylenetetrahydrofolate + NADP+ <=> 5,10-Methenyltetrahydrofolate + NADPH (R01220, EC 1.5.1.5). Catalysed by methylenetetrahydrofolate dehydrogenase (NADP+) / methenyltetrahydrofolate cyclohydrolase: folD.
3-Oxopropanoate => Acetyl-CoA. 3-Oxopropanoate + CoA + NAD+ <=> Acetyl-CoA + CO2 + NADH + H+ (R00705, EC 1.2.1.18, 1.2.1.27). Catalysed by malonate-semialdehyde dehydrogenase (acetylating) / methylmalonate-semialdehyde dehydrogenase: ABM428_07995.
3-Oxopropanoate => Acetyl-CoA. 3-Oxopropanoate + CoA + NADP+ <=> Acetyl-CoA + CO2 + NADPH + H+ (R00706, EC 1.2.1.18). Catalysed by malonate-semialdehyde dehydrogenase (acetylating) / methylmalonate-semialdehyde dehydrogenase: ABM428_07995.
(S)-Malate <=> Pyruvate + CO2. (S)-Malate + NADP+ <=> Pyruvate + CO2 + NADPH + H+ (R00216, EC 1.1.1.40). Catalysed by malate dehydrogenase (oxaloacetate-decarboxylating)(NADP+): ABM428_12650.
O-Phospho-L-serine => L-Serine. O-Phospho-L-serine + H2O <=> L-Serine + Orthophosphate (R00582, EC 3.1.3.3). Catalysed by phosphoserine phosphatase: serB (ABM428_01280).
L-Serine => O-Acetyl-L-serine. L-Serine + Acetyl-CoA <=> O-Acetyl-L-serine + CoA (R00586, EC 2.3.1.30). Catalysed by serine O-acetyltransferase: cysE (ABM428_07885).
2-Oxoglutarate <=> L-Glutamate. L-Glutamate + NADP+ + H2O <=> 2-Oxoglutarate + Ammonia + NADPH + H+ (R00248, EC 1.4.1.3). Catalysed by glutamate dehydrogenase (NAD(P)+): ABM428_11980.
(Z)-But-2-ene-1,2,3-tricarboxylate <=> (2S,3R)-3-Hydroxybutane-1,2,3-tricarboxylate. (2S,3R)-3-Hydroxybutane-1,2,3-tricarboxylate <=> (Z)-But-2-ene-1,2,3-tricarboxylate + H2O (R04425, EC 4.2.1.99). Catalysed by aconitate hydratase A / 2-methylisocitrate dehydratase: acnA.
Pyruvate => Acetyl-CoA. Pyruvate + CoA + NAD+ <=> Acetyl-CoA + CO2 + NADH + H+ (R00209, EC 1.2.1.104). Catalysed by pyruvate dehydrogenase E1 component subunit alpha: pdhA (ABM428_07900); dihydrolipoyl dehydrogenase: lpdA.
2-Oxoglutarate => Succinyl-CoA. 2-Oxoglutarate + CoA + NAD+ <=> Succinyl-CoA + CO2 + NADH + H+ (R08549, EC 1.2.1.105). Catalysed by dihydrolipoyl dehydrogenase: lpdA; 2-oxoglutarate dehydrogenase E2 component (dihydrolipoamide succinyltransferase): odhB.
alpha-D-Glucose 6-phosphate <=> beta-D-Fructose 6-phosphate (R02740, EC 5.3.1.9). Catalysed by glucose-6-phosphate isomerase: pgi.
L-Serine => Ammonia + Pyruvate. L-Serine <=> Pyruvate + Ammonia (R00220, EC 4.3.1.19). Catalysed by threonine dehydratase: ilvA (ABM428_01990).
Formate => CO2. Formate + NAD+ <=> H+ + CO2 + NADH (R00519, EC 1.17.1.9). Catalysed by formate dehydrogenase iron-sulfur subunit: fdh3B (ABM428_00540).
Formaldehyde => Formate. S-Formylglutathione + H2O <=> Formate + Glutathione (R00527, EC 3.1.2.12). Catalysed by S-formylglutathione hydrolase: fghA (ABM428_00930).
Formaldehyde => Formate. S-(Hydroxymethyl)glutathione + NAD+ <=> S-Formylglutathione + NADH + H+ (R06983, EC 1.1.1.284). Catalysed by S-(hydroxymethyl)glutathione dehydrogenase / alcohol dehydrogenase: ABM428_06160.

## Modules complete in this genome
Cysteine biosynthesis, serine => cysteine (M00021)
Citrate cycle, first carbon oxidation, oxaloacetate => 2-oxoglutarate (M00010)
Citrate cycle, second carbon oxidation, 2-oxoglutarate => oxaloacetate (M00011)
Glycolysis, core module involving three-carbon compounds (M00002)
Pentose phosphate pathway (Pentose phosphate cycle) (M00004)
Pentose phosphate pathway, oxidative phase, glucose-6P => ribulose-5P (M00006)
Pentose phosphate pathway, non-oxidative phase, fructose-6P => ribose-5P (M00007)
Entner-Doudoroff pathway, glucose-6P => glyceraldehyde-3P + pyruvate (M00008)
Ethylmalonyl pathway (M00373)
Glycine cleavage system (M00621)
CAM (Crassulacean acid metabolism), light (M00169)
